Vitamin B6 metabolism in Gardnerella vaginalis ATCC 14018 = JCM 11026
Subsystem of 585528.6 (emmamglass/bacterialvaginosis_interactions), a genome-scale metabolic model of Gardnerella vaginalis ATCC 14018 = JCM 11026. It holds 3 reactions and 2 genes.
The model file names no subsystems; reactions are grouped by the subsystem or pathway that their identifiers have in BiGG, VMH, KEGG or MetaCyc, so a group may be only a fragment of its pathway.
Identifiers like gvg:HMPREF0421_20865 are KEGG genes, often of other species, which seem to stand in for this genome's matching genes.

1. O-Phospho-4-hydroxy-L-threonine phospho-lyase (adding water), EC 4.2.3.1
   4-(Phosphonooxy)-threonine + H2O => 4-Hydroxy-L-threonine + Phosphate  (cytosol)
   Genes: gvg:HMPREF0421_20865

2. PYRIDOXINE-4-DEHYDROGENASE-RXN, EC 1.1.1.65
   Pyridoxol + NADP <=> Pyridoxal + NADPH + H+  (cytosol)
   Genes: gvg:HMPREF0421_20336

3. ATP:pyridoxal 5'-phosphotransferase, EC 2.7.1.35
   ATP + Pyridoxal <=> ADP + Pyridoxal phosphate + H+  (cytosol)

Genes: gvg:HMPREF0421_20865, gvg:HMPREF0421_20336